Vibrionaceae_NWS_MAG_00017_testmultiplegenomes (TheMEMOLab/SalmonMicrobialGenomeAtlas_SMGA): genome-scale metabolic model of an organism or community that the file does not name
File Vibrionaceae_NWS_MAG_00017_testmultiplegenomes.mat in the GitHub repository TheMEMOLab/SalmonMicrobialGenomeAtlas_SMGA.
Created by DEMETER, Molecular Systems Physiology group

The model has 1144 reactions, 1029 metabolites and 816 genes. Metabolites by compartment: cytosol 942, extracellular space 87.

Subsystems (reactions, genes):
- Glycerophospholipid metabolism: 148, 20
- Transport, extracellular: 97, 121
- Exchange/demand reaction: 94, 73
- Fatty acid synthesis: 82, 15
- Nucleotide interconversion: 79, 53
- Cell wall biosynthesis: 36, 24
- Lipopolysaccharide biosynthesis: 30, 19
- Glycolysis/gluconeogenesis: 28, 31
- Folate metabolism: 23, 22
- Fatty acid oxidation: 22, 7
- Ubiquinone and other terpenoid-quinone biosynthesis: 22, 15
- Pyrimidine synthesis: 22, 10
- Reactions with no subsystem: 22, 49
- Pyruvate metabolism: 21, 39
- NAD metabolism: 21, 22
- Valine, leucine, and isoleucine metabolism: 20, 20
- Methionine and cysteine metabolism: 20, 22
- Arginine and proline metabolism: 18, 31
- Peptide metabolism: 18, 6
- Citric acid cycle: 17, 25
- Glycine, serine, alanine, and threonine metabolism: 16, 29
- Pentose phosphate pathway: 16, 13
- Vitamin B12 metabolism: 15, 9
- Vitamin B6 metabolism: 14, 11
- Purine synthesis: 14, 17
- Terpenoid backbone biosynthesis: 12, 8
- Pyrimidine catabolism: 11, 10
- CoA synthesis: 11, 8
- Lysine metabolism: 11, 9
- Purine catabolism: 10, 11
- Vitamin B2 metabolism: 10, 12
- Histidine metabolism: 10, 9
- Phenylalanine metabolism: 10, 14
- Starch and sucrose metabolism: 9, 4
- Tryptophan metabolism: 9, 8
- Aminosugar metabolism: 9, 12
- Alanine and aspartate metabolism: 9, 12
- Heme synthesis: 9, 10
- Urea cycle: 7, 9
- Biotin metabolism: 7, 10
- Thiamine metabolism: 7, 6
- Glutamate metabolism: 6, 11
- Tyrosine metabolism: 5, 7
- Propanoate metabolism: 5, 7
- Sulfur metabolism: 5, 9
- Butanoate metabolism: 4, 5
- Glyoxylate and dicarboxylate metabolism: 4, 5
- Pentose and glucuronate interconversions: 4, 6
- Nucleotide salvage pathway: 4, 4
- Glutathione metabolism: 4, 9
- Oxidative phosphorylation: 3, 5
- Tetrahydrobiopterin metabolism: 3, 4
- Cholesterol metabolism: 3, 3
- Nitrogen metabolism: 3, 3
- Inositol phosphate metabolism: 3, 1
- Unassigned: 3, 3
- Fructose and mannose metabolism: 2, 2
- Nucleotide sugar metabolism: 2, 0
- Galactose metabolism: 2, 4
- Others: 2, 3
- Selenoamino acid metabolism: 2, 2
- ROS detoxification: 2, 2
- Aminobenzoate degradation: 1, 1
- Miscellaneous: 1, 1
- Geraniol degradation: 1, 1
- Biosynthesis of siderophore group nonribosomal peptides: 1, 1
- Squalene and cholesterol synthesis: 1, 3
- Lipoate metabolism: 1, 1
- CoA catabolism: 1, 1